SGB_021 (petemeng/metagenomics-best-practices): LWP-GS
Organism: an organism or community that the file does not name
4 reactions and 2 genes.

- NADP + 5-10-Methylenetetrahydrofolate <-> NADPH + 5-10-Methenyltetrahydrofolate in the cytosol. 5,10-methylenetetrahydrofolate:NADP+ oxidoreductase (EC 1.5.1.5), encoded by SGB_021__k141_10506_6.
- H2O + 5-10-Methenyltetrahydrofolate <-> H+ + 10-Formyltetrahydrofolate in the cytosol. 5,10-Methenyltetrahydrofolate 5-hydrolase(decyclizing) (EC 3.5.4.9), encoded by SGB_021__k141_10506_6.
- H+ + CO2 + 2 Reducedferredoxin -> Formate + 2 Oxidizedferredoxin in the cytosol. formate dehydrogenase (ferredoxin) (EC 1.17.98.4), encoded by SGB_021__k141_27401_7.
- H+ + Formate -> CO2 + H2 in the cytosol. formate dehydrogenase (hydrogenase) (EC 1.17.98.4), encoded by SGB_021__k141_27401_7.